Pathway: Vitamin B6 metabolism - Helicobacter pylori BM012S
KEGG pathway hez00750
Organism: Helicobacter pylori BM012S (Prokaryotes > Bacteria > Campylobacterota > Helicobacter)
Genes are placed on KEGG's reference pathway by orthology. The organism may not use every step.
Class: Metabolism > Metabolism of cofactors and vitamins

Reactions
O-Phospho-4-hydroxy-L-threonine => 2-Amino-3-oxo-4-phosphonooxybutyrate. O-Phospho-4-hydroxy-L-threonine + NAD+ <=> 2-Amino-3-oxo-4-phosphonooxybutyrate + NADH + H+ (R05681, EC 1.1.1.262). Catalysed by 4-hydroxythreonine-4-phosphate dehydrogenase: U064_1626.
2-Amino-3-oxo-4-phosphonooxybutyrate => 3-Amino-2-oxopropyl phosphate. 2-Amino-3-oxo-4-phosphonooxybutyrate <=> 3-Amino-2-oxopropyl phosphate + CO2 (R07406, EC 1.1.1.262). Catalysed by 4-hydroxythreonine-4-phosphate dehydrogenase: U064_1626.
3-Amino-2-oxopropyl phosphate => Pyridoxine phosphate. 3-Amino-2-oxopropyl phosphate + 1-Deoxy-D-xylulose 5-phosphate <=> Pyridoxine phosphate + Orthophosphate + 2 H2O (R05838, EC 2.6.99.2). Catalysed by pyridoxine 5-phosphate synthase: U064_1625.
O-Phospho-4-hydroxy-L-threonine => 4-Hydroxy-L-threonine. O-Phospho-4-hydroxy-L-threonine + H2O <=> 4-Hydroxy-L-threonine + Orthophosphate (R05086, EC 4.2.3.1). Catalysed by threonine synthase: U064_0442.
